Cardiolipin Biosynthesis CL(18:0/18:4(6Z,9Z,12Z,15Z)/18:1(9Z)/16:1(9Z)) (SMP0650759)

Organism: Rattus norvegicus
Category: Metabolite Pathway / Metabolic
Propagated by homology from SMP0212852

Description
Cardiolipin (CL) is an important component of the inner mitochondrial membrane where it constitutes about 20% of the total lipid composition. It is essential for the optimal function of numerous enzymes that are involved in mitochondrial energy metabolism (Wikipedia). Cardiolipin biosynthesis occurs mainly in the mitochondria, but there also exists an alternative synthesis route for CDP-diacylglycerol that takes place in the endoplasmic reticulum. This second route may supplement this pathway. All membrane-localized enzymes are coloured dark green in the image. First, dihydroxyacetone phosphate (or glycerone phosphate) from glycolysis is used by the cytosolic enzyme glycerol-3-phosphate dehydrogenase [NAD(+)] to synthesize sn-glycerol 3-phosphate. Second, the mitochondrial outer membrane enzyme glycerol-3-phosphate acyltransferase esterifies an acyl-group to the sn-1 position of sn-glycerol 3-phosphate to form 1-acyl-sn-glycerol 3-phosphate (lysophosphatidic acid or LPA). Third, the enzyme 1-acyl-sn-glycerol-3-phosphate acyltransferase converts LPA into phosphatidic acid (PA or 1,2-diacyl-sn-glycerol 3-phosphate) by esterifying an acyl-group to the sn-2 position of the glycerol backbone. PA is then transferred to the inner mitochondrial membrane to continue cardiolipin synthesis. Fourth, magnesium-dependent phosphatidate cytidylyltransferase catalyzes the conversion of PA into CDP-diacylglycerol. Fifth, CDP-diacylglycerol--glycerol-3-phosphate 3-phosphatidyltransferase synthesizes phosphatidylglycerophosphate (PGP). Sixth, phosphatidylglycerophosphatase and protein-tyrosine phosphatase dephosphorylates PGP to form phosphatidylglycerol (PG). Last, cardiolipin synthase catalyzes the synthesis of cardiolipin by transferring a phosphatidyl group from a second CDP-diacylglycerol to PG. It requires a divalent metal cation cofactor.

References
PMID 15057822, PMID 22673903, PMID 15489334, PMID 15632090